Path2Models BMID000000140841: Tyrosine metabolism
Organism: Macrococcus caseolyticus (strain JCSC5402)
9 reactions and 7 genes.
The model assigns no subsystems; reactions are grouped by the KEGG pathway of their KEGG reaction, so a group may be only a fragment of its pathway. Arrows are two-way because the pipeline did not curate directions.

- 2 H(+) + succinate(2-) + NADPH <-> 4-oxobutanoate + H2O + NADP(+) in the intracellular. Succinate-semialdehyde:NADP+ oxidoreductase (EC 1.2.1.16, 1.2.1.79), encoded by MCCL_0158 or MetaCyc_GI03_160_MONOMER.
- 2 H(+) + NADH(2-) + succinate(2-) <-> 4-oxobutanoate + H2O + NAD(+) in the intracellular. Succinate-semialdehyde:NAD+ oxidoreductase (EC 1.2.1.16, 1.2.1.24), encoded by MCCL_0158.
- 3,4-dihydroxyphenylethyleneglycol + NAD(+) <-> H(+) + NADH(2-) + 3,4-dihydroxymandelaldehyde in the intracellular. 3,4-dihydroxyphenylethyleneglycol:NAD+ oxidoreductase (EC 1.1.1.1), encoded by MCCL_1471 or MetaCyc_GI03_1484_MONOMER.
- H(+) + NADH(2-) + (4-hydroxyphenyl)acetaldehyde <-> 2-(4-hydroxyphenyl)ethanol + NAD(+) in the intracellular. 4-Hydroxyphenylethanol:NAD+ oxidoreductase (EC 1.1.1.1, 1.1.1.90), encoded by MetaCyc_GI03_1484_MONOMER.
- 2-oxoglutarate + L-tyrosine zwitterion <-> 3-(4-hydroxyphenyl)pyruvate + L-glutamate in the intracellular. L-tyrosine:2-oxoglutarate aminotransferase (EC 2.6.1.1, 2.6.1.5, 2.6.1.57, 2.6.1.9), encoded by MCCL_0475.
- H(+) + H2O + dioxygen + L-tyrosine zwitterion <-> H(+) + NH4(+) + 3-(4-hydroxyphenyl)pyruvate + hydrogen peroxide in the intracellular. L-Tyrosine:oxygen oxidoreductase (deaminating) (EC 1.4.3.2), encoded by MCCL_0475.
- pyruvate + L-tyrosine zwitterion <-> 3-(4-hydroxyphenyl)pyruvate + L-alanine zwitterion in the intracellular. L-tyrosine:pyruvate aminotransferase (EC 2.6.1.58), encoded by MCCL_0475.
- H(+) + S-adenosyl-L-homocysteine + Hordenine <-> S-adenosyl-L-methionine + N-methyltyraminium in the intracellular. R03943 (EC 2.1.1.-), encoded by MCCL_1607.
- H2O + 4-fumarylacetoacetate(2-) <-> H(+) + acetoacetate + fumarate(2-) in the intracellular. 4-fumarylacetoacetate fumarylhydrolase (EC 3.7.1.2), encoded by MetaCyc_GI03_607_MONOMER.

Genes: MCCL_0158, MetaCyc_GI03_160_MONOMER, MCCL_1471, MetaCyc_GI03_1484_MONOMER, MCCL_0475, MCCL_1607, MetaCyc_GI03_607_MONOMER